One subsystem of Lactobacillus iners UPII 60-B (Tjmoutinho/Lactobacillus), a genome-scale metabolic model of Lactobacillus iners: 5 reactions and 4 genes.
The model file names no subsystems; reactions are grouped by the subsystem or pathway that their identifiers have in BiGG, VMH, KEGG or MetaCyc, so a group may be only a fragment of its pathway.

1. ATP:6-deoxy-L-galactose 1-phosphotransferase, EC 2.7.1.52
   ATP + L-Fucose ⇌ ADP + H+ + L-Fucose 1-phosphate  (cytosol)
   Genes: 928328_._3_._peg_._200

2. ATP:D-fructose 1-phosphotransferase, EC 2.7.1.3
   ATP + D-Fructose ⇌ ADP + H+ + D-fructose-1-phosphate  (cytosol)
   Genes: 928328_._3_._peg_._1036

3. ATP:D-fructose-1-phosphate 6-phosphotransferase, EC 2.7.1.56
   ATP + D-fructose-1-phosphate ⇌ ADP + H+ + D-fructose-1,6-bisphosphate  (cytosol)
   Genes: 928328_._3_._peg_._200

4. D-Fructose 1-phosphate D-glyceraldehyde-3-phosphate-lyase, EC 4.1.2.13
   D-fructose-1-phosphate ⇌ Glycerone-phosphate + D-Glyceraldehyde  (cytosol)
   Genes: 928328_._3_._peg_._880

5. L-Rhamnulose-1-phosphate lactaldehyde-lyase, EC 4.1.2.19
   L-Rhamnulose 1-phosphate ⇌ Glycerone-phosphate + L-Lactaldehyde  (cytosol)
   Genes: 928328_._3_._peg_._465

Genes: 928328_._3_._peg_._200, 928328_._3_._peg_._1036, 928328_._3_._peg_._880, 928328_._3_._peg_._465

Subsystem: Fructose and mannose metabolism